Prevotella corporis MJR7716 (ModelSEED/AGORA2_models): Inorganic Ion Transport and Metabolism
Organism: Prevotella corporis
5 reactions.
The model file names no subsystems; reactions are grouped by the subsystem or pathway that their identifiers have in BiGG, VMH, KEGG or MetaCyc, so a group may be only a fragment of its pathway.

- ATP [cytoplasm] + Fe2+ [periplasm] + Water [cytoplasm] → ADP [cytoplasm] + Fe2+ [cytoplasm] + proton [cytoplasm] + hydrogenphosphate [cytoplasm]. iron (II) transport via ABC system, periplasmatic, no gene assigned.
- ATP [cytoplasm] + Fe3+ [periplasm] + Water [cytoplasm] → ADP [cytoplasm] + Fe3+ [cytoplasm] + proton [cytoplasm] + hydrogenphosphate [cytoplasm]. iron (III) transport via ABC system, periplasmatic (EC 3.6.3.30), no gene assigned.
- ATP [cytoplasm] + Water [cytoplasm] + Hg2+ [cytoplasm] → ADP [cytoplasm] + proton [cytoplasm] + Hg2+ [periplasm] + hydrogenphosphate [cytoplasm]. Mercury (Hg+2) ABC transporter, periplasmatic, no gene assigned.
- proton [periplasm] + potassium [cytoplasm] → proton [cytoplasm] + potassium [periplasm]. potassium proton antiporter irreversible, periplasmatic, no gene assigned.
- proton [periplasm] + sulfate [periplasm] ⇌ proton [cytoplasm] + sulfate [cytoplasm]. sulfate transport in via proton symport, periplasmatic, no gene assigned.